Cell Envelope Biosynthesis in Pseudomonas putida KT2440
Subsystem of No description (dengxiao01/model_contorl), a genome-scale metabolic model of Pseudomonas putida KT2440. It holds 11 reactions and 11 genes.
The model file names no subsystems; reactions are grouped by the subsystem or pathway that their identifiers have in BiGG, VMH, KEGG or MetaCyc, so a group may be only a fragment of its pathway.

- D-glutamate <=> L-glutamate in the generic compartment 1. mnxr100288 (EC 5.1.1.3), encoded by murI;PP_0736.
- alpha-D-glucosamine 6-phosphate + L-glutamate <=> beta-D-fructose 6-phosphate + L-glutamine in the generic compartment 1. mnxr144996 (EC 2.6.1.16), encoded by glmS;PP_5409.
- L-alanine + UDP-N-acetyl-alpha-D-muramate + ATP <=> H(+) + ADP + UDP-N-acetyl-alpha-D-muramoyl-L-alanine + phosphate in the generic compartment 1. mnxr152000 (EC 6.3.2.8), encoded by murC;PP_1338.
- UDP-N-acetyl-alpha-D-muramate + NADP(+) <=> H(+) + UDP-N-acetyl-3-O-(1-carboxyvinyl)-alpha-D-glucosamine + NADPH in the generic compartment 1. mnxr152004 (EC 1.1.1.158, 1.3.1.98), encoded by murB;PP_1904.
- UDP-N-acetyl-alpha-D-glucosamine + phosphoenolpyruvate <=> UDP-N-acetyl-3-O-(1-carboxyvinyl)-alpha-D-glucosamine + phosphate in the generic compartment 1. mnxr146653 (EC 2.5.1.7), encoded by murA;PP_0964.
- alpha-D-glucosamine 6-phosphate <=> alpha-D-glucosamine 1-phosphate in the generic compartment 1. mnxr188639 (EC 5.4.2.10), encoded by glmM;PP_4716.
- acetyl-CoA + alpha-D-glucosamine 1-phosphate <=> N-acetyl-alpha-D-glucosamine 1-phosphate + H(+) + CoA in the generic compartment 1. mnxr109490 (EC 2.3.1.157, 2.3.1.4), encoded by glmU;PP_5411.
- UTP + N-acetyl-alpha-D-glucosamine 1-phosphate + H(+) <=> UDP-N-acetyl-alpha-D-glucosamine + diphosphate in the generic compartment 1. mnxr106519 (EC 2.7.7.23), encoded by glmU;PP_5411.
- D-alanyl-D-alanine + H(+) + ADP + phosphate <=> 2 D-alanine + ATP in the generic compartment 1. mnxr190644 (EC 6.3.2.4), encoded by ddlA;PP_4346 or ddlB;PP_1339.
- hexadecanoate + H(+) + CoA <=> hexadecanoyl-CoA + H2O in the generic compartment 1. mnxr190986 (EC 3.1.2.-, 3.1.2.2, 3.1.2.20, 3.1.2.22), encoded by estP;PP_0418.
- ethanolamine <=> NH4(+) + acetaldehyde in the generic compartment 1. mnxr97968 (EC 4.3.1.7), encoded by eutC;PP_0542.

Genes: murI;PP_0736, glmU;PP_5411, glmS;PP_5409, murA;PP_0964, murC;PP_1338, murB;PP_1904, glmM;PP_4716, ddlA;PP_4346, ddlB;PP_1339, estP;PP_0418, eutC;PP_0542